Phosphatidylcholine Biosynthesis PC(16:1(9Z)/18:2(9Z,12Z)) (SMP0014340, PW015211)

Organism: Homo sapiens
Category: Metabolite Pathway / Metabolic

Steps
1. PS(16:1(9Z)/18:2(9Z,12Z)) => Carbon dioxide + PE(16:1(9Z)/18:2(9Z,12Z)); catalyst: Phosphatidylserine decarboxylase proenzyme (PISD)
2. PE(16:1(9Z)/18:2(9Z,12Z)) + S-Adenosylmethionine => S-Adenosylhomocysteine + PE-NMe(16:1(9Z)/18:2(9Z,12Z)); catalyst: Phosphatidylethanolamine N-methyltransferase (PEMT)
3. PE-NMe(16:1(9Z)/18:2(9Z,12Z)) + S-Adenosylmethionine => S-Adenosylhomocysteine + PE-NMe2(16:1(9Z)/18:2(9Z,12Z)); catalyst: Phosphatidylethanolamine N-methyltransferase (PEMT); EC 2.1.1.71
4. PE-NMe2(16:1(9Z)/18:2(9Z,12Z)) + S-Adenosylmethionine => S-Adenosylhomocysteine + PC(16:1(9Z)/18:2(9Z,12Z)); catalyst: Phosphatidylethanolamine N-methyltransferase (PEMT); EC 2.1.1.71
5. Ethanolamine + Adenosine triphosphate => Adenosine diphosphate + Hydrogen Ion + O-Phosphoethanolamine; catalyst: Choline kinase alpha (CHKA); EC 2.7.1.82
6. Cytidine triphosphate + O-Phosphoethanolamine => CDP-Ethanolamine + Pyrophosphate; catalyst: Ethanolamine-phosphate cytidylyltransferase (PCYT2); EC 2.7.7.14
7. CDP-Ethanolamine + DG(16:1(9Z)/18:2(9Z,12Z)/0:0) => Cytidine monophosphate + PE(16:1(9Z)/18:2(9Z,12Z)); catalyst: Choline/ethanolaminephosphotransferase 1 (CEPT1)
8. Choline + Adenosine triphosphate => Adenosine diphosphate + Phosphorylcholine; catalyst: Choline kinase alpha (CHKA)
9. Cytidine triphosphate + Phosphorylcholine => CDP-Choline + Pyrophosphate; catalyst: Choline-phosphate cytidylyltransferase A (PCYT1A); EC 2.7.7.15
10. CDP-Choline + DG(16:1(9Z)/18:2(9Z,12Z)/0:0) => Cytidine monophosphate + PC(16:1(9Z)/18:2(9Z,12Z)) + Hydrogen Ion; catalyst: Choline/ethanolaminephosphotransferase 1 (CEPT1)

Proteins
Phosphatidylethanolamine N-methyltransferase (PEMT, Q9UBM1); Phosphatidylserine decarboxylase proenzyme (PISD, Q9UG56); Ethanolamine-phosphate cytidylyltransferase (PCYT2, Q99447); Choline/ethanolaminephosphotransferase 1 (CEPT1, Q9Y6K0); Choline kinase alpha (CHKA, P35790); Choline-phosphate cytidylyltransferase A (PCYT1A, P49585)

Metabolites
Adenosine diphosphate; Adenosine triphosphate; CDP-Choline; CDP-Ethanolamine; Carbon dioxide; Choline; Cytidine monophosphate; Cytidine triphosphate; DG(16:1(9Z)/18:2(9Z,12Z)/0:0); Ethanolamine; Hydrogen Ion; O-Phosphoethanolamine; PC(16:1(9Z)/18:2(9Z,12Z)); PE(16:1(9Z)/18:2(9Z,12Z)); PE-NMe(16:1(9Z)/18:2(9Z,12Z)); PE-NMe2(16:1(9Z)/18:2(9Z,12Z)); PS(16:1(9Z)/18:2(9Z,12Z)); Phosphorylcholine; Pyrophosphate; S-Adenosylhomocysteine; S-Adenosylmethionine

Summary
Phosphatidylcholines (PC) are a class of phospholipids that incorporate a phosphocholine headgroup into a diacylglycerol backbone. They are the most abundant phospholipid in eukaryotic cell membranes and has both structural and signalling roles. In eukaryotes, there exist two phosphatidylcholine biosynthesis pathways: the Kennedy pathway and the methylation pathway. The Kennedy pathway begins with the direct phosphorylation of free choline into phosphocholine followed by conversion into CDP-choline and subsequently phosphatidylcholine. It is the major synthesis route in animals. The methylation pathway involves the 3 successive methylations of phosphatidylethanolamine to form phosphatidylcholine. The first reaction of the Kennedy pathway involves the cytosol-localized enzyme choline/ethanolamine kinase catalyzing the conversion of choline into phosphocholine. Second, choline-phosphate cytidylyltransferase, localized to the endoplasmic reticulum membrane, catalyzes the conversion of phosphocholine to CDP-choline. Last, choline/ethanolaminephosphotransferase catalyzes phosphatidylcholine biosynthesis from CDP-choline. It requires either magnesium or manganese ions as cofactors. A parallel Kennedy pathway forms phosphatidylethanolamine from ethanolamine - the only difference being a different enzyme, ethanolamine-phosphate cytidylyltransferase, catalyzing the second step. Phosphatidylethanolamine is also synthesized from phosphatidylserine in the mitochondrial membrane by phosphatidylserine decarboxylase. Phosphatidylethanolamine funnels into the methylation pathway in which phosphatidylethanolamine N-methyltransferase (PEMT) then catalyzes three sequential N-methylation steps to convert phosphatidylethanolamine to phosphatidylcholine. PEMT uses S-adenosyl-L-methionine as a methyl donor.

References
PMID 19915674, PMID 22791820, PMID 10893425, PMID 24387990, PMID 24387991, PMID 7918629, PMID 9083101, PMID 14702039